One carbon pool by folate in Francisella philomiragia subsp. philomiragia (strain ATCC 25017)
Subsystem of Path2Models BMID000000140959, a genome-scale metabolic model of Francisella philomiragia subsp. philomiragia (strain ATCC 25017). It holds 21 reactions and 11 genes.
The model assigns no subsystems; reactions are grouped by the KEGG pathway of their KEGG reaction, so a group may be only a fragment of its pathway. Arrows are two-way because the pipeline did not curate directions.

1. 5,10-Methylenetetrahydrofolate:dUMP C-methyltransferase (MNXR5095_i), EC 2.1.1.45
   (6R)-5,10-methylenetetrahydrofolate + dUMP ⇌ dTMP + dihydrofolate(2-)  (intracellular)
   Genes: Fphi_1432

2. 5,6,7,8-tetrahydrofolate:NAD+ oxidoreductase (MNXR14705_i), EC 1.5.1.3
   H(+) + NADH(2-) + dihydrofolate(2-) ⇌ (6S)-5,6,7,8-tetrahydrofolate + NAD(+)  (intracellular)
   Genes: Fphi_0600

3. dihydrofolate:NAD+ oxidoreductase (MNXR14999_i), EC 1.5.1.3
   H(+) + NADH(2-) + folate ⇌ dihydrofolate(2-) + NAD(+)  (intracellular)
   Genes: Fphi_0600

4. 5,6,7,8-tetrahydrofolate:NADP+ oxidoreductase (MNXR1561_i), EC 1.5.1.3
   H(+) + dihydrofolate(2-) + NADPH ⇌ NADP(+) + (6S)-5,6,7,8-tetrahydrofolate  (intracellular)
   Genes: Fphi_0600

5. dihydrofolate:NADP+ oxidoreductase (MNXR2269_i), EC 1.5.1.3
   H(+) + NADPH + folate ⇌ dihydrofolate(2-) + NADP(+)  (intracellular)
   Genes: Fphi_0600

6. 5,10-methylenetetrahydrofolate:NADP+ oxidoreductase (MNXR3642_i), EC 1.5.1.5
   (6R)-5,10-methylenetetrahydrofolate + NADP(+) ⇌ (6R)-5,10-methenyltetrahydrofolate + NADPH  (intracellular)
   Genes: Fphi_0420

7. R04326 (MNXR15637_i), EC 2.1.2.2
   H2O + N(1)-(5-phospho-D-ribosyl)glycinamide(1-) + (6R)-5,10-methenyltetrahydrofolate ⇌ 2 H(+) + N(2)-formyl-N(1)-(5-phospho-D-ribosyl)glycinamide(2-) + (6S)-5,6,7,8-tetrahydrofolate  (intracellular)
   Genes: Fphi_0417 or Fphi_0863

8. 10-Formyltetrahydrofolate:5'-phosphoribosylglycinamide formyltransferase (MNXR2551_i), EC 2.1.2.2
   H(+) + N(2)-formyl-N(1)-(5-phospho-D-ribosyl)glycinamide(2-) + (6S)-5,6,7,8-tetrahydrofolate ⇌ 10-formyltetrahydrofolate(2-) + N(1)-(5-phospho-D-ribosyl)glycinamide(1-)  (intracellular)
   Genes: Fphi_0417 or Fphi_0863 or Fphi_0648

9. 10-Formyltetrahydrofolate:5'-phosphoribosyl-5-amino-4-imidazolecarboxamide formyltransferase (MNXR588_i), EC 2.1.2.3
   10-formyltetrahydrofolate(2-) + 5-amino-1-(5-phospho-D-ribosyl)imidazole-4-carboxamide(2-) ⇌ 5-formamido-1-(5-phospho-D-ribosyl)imidazole-4-carboxamide(2-) + (6S)-5,6,7,8-tetrahydrofolate  (intracellular)
   Genes: Fphi_0648 or Fphi_0417 or Fphi_0863

10. 5,10-Methylenetetrahydrofolate:glycine hydroxymethyltransferase (MNXR2619_i), EC 2.1.2.1
   (6R)-5,10-methylenetetrahydrofolate + H2O + glycine ⇌ L-serine + (6S)-5,6,7,8-tetrahydrofolate  (intracellular)
   Genes: Fphi_1424 or Fphi_0340

11. S-aminomethyldihydrolipoylprotein:(6S)-tetrahydrofolate aminomethyltransferase (ammonia-forming) (MNXR55550_i), EC 2.1.2.10
   NH4(+) + dihydrolipoylprotein + (6R)-5,10-methylenetetrahydrofolate ⇌ (6S)-5,6,7,8-tetrahydrofolate + S(8)-aminomethyldihydrolipoylprotein  (intracellular)
   Genes: Fphi_0340 or Fphi_1424

12. 10-Formyltetrahydrofolate amidohydrolase (MNXR2317_i), EC 3.5.1.10
   H2O + 10-formyltetrahydrofolate(2-) ⇌ H(+) + formate + (6S)-5,6,7,8-tetrahydrofolate  (intracellular)
   Genes: Fphi_0213

13. Formate:tetrahydrofolate ligase (ADP-forming) (MNXR2319_i), EC 3.5.4.9, 6.3.4.3
   ATP + formate + (6S)-5,6,7,8-tetrahydrofolate ⇌ 10-formyltetrahydrofolate(2-) + ADP + phosphate  (intracellular)
   Genes: Fphi_0417 or Fphi_0648 or Fphi_0863

14. 5,10-Methenyltetrahydrofolate 5-hydrolase (decyclizing) (MNXR3641_i), EC 3.5.4.9, 6.3.4.3
   H2O + (6R)-5,10-methenyltetrahydrofolate ⇌ H(+) + 10-formyltetrahydrofolate(2-)  (intracellular)
   Genes: Fphi_0420

15. 10-Formyltetrahydrofolate:L-methionyl-tRNA N-formyltransferase (MNXR55425_i), EC 2.1.2.9
   (6S)-5,6,7,8-tetrahydrofolate + N-formylmethionyl-tRNA(fMet) ⇌ 10-formyltetrahydrofolate(2-) + Met-tRNA(Met)  (intracellular)
   Genes: Fphi_1814

16. 5,6,7,8-tetrahydrofolate:NAD+ oxidoreductase (MNXR14706_i), EC 1.5.1.3
   2 H(+) + 2 NADH(2-) + folate ⇌ (6S)-5,6,7,8-tetrahydrofolate + 2 NAD(+)  (intracellular)
   Genes: Fphi_0600

17. 5,10-methylenetetrahydrofolate:NAD+ oxidoreductase (MNXR3643_i), EC 1.5.1.15, 1.5.1.5
   (6R)-5,10-methylenetetrahydrofolate + NAD(+) ⇌ NADH(2-) + (6R)-5,10-methenyltetrahydrofolate  (intracellular)
   Genes: Fphi_0420

18. 5-Formyltetrahydrofolate cyclo-ligase (ADP-forming) (MNXR55443_i), EC 6.3.3.2
   H(+) + ATP + 5-Formyltetrahydrofolate ⇌ H(+) + (6R)-5,10-methenyltetrahydrofolate + ADP + phosphate  (intracellular)
   Genes: Fphi_1441

19. S-Aminomethyldihydrolipoylprotein:(6S)-tetrahydrofolate aminomethyltransferase (ammonia-forming) (MNXR55428_i), EC 2.1.2.10
   H2O + (6R)-5,10-methenyltetrahydrofolate ⇌ H(+) + 5-Formyltetrahydrofolate  (intracellular)
   Genes: Fphi_0340

20. 5,6,7,8-tetrahydrofolate:NADP+ oxidoreductase (MNXR14707_i), EC 1.5.1.3
   2 H(+) + 2 NADPH + folate ⇌ 2 NADP(+) + (6S)-5,6,7,8-tetrahydrofolate  (intracellular)
   Genes: Fphi_0600

21. 5,10-Methylenetetrahydrofolate:D-alanine 2-hydroxymethyltransferase (MNXR14750_i), EC 2.1.2.7
   D-alanine zwitterion + (6R)-5,10-methylenetetrahydrofolate + H2O ⇌ 2-methylserine zwitterion + (6S)-5,6,7,8-tetrahydrofolate  (intracellular)
   Genes: Fphi_0340 or Fphi_1424

Genes: Fphi_0417, Fphi_0863, Fphi_0648, Fphi_1432, Fphi_1424, Fphi_0340, Fphi_0213, Fphi_0600, Fphi_0420, Fphi_1441, Fphi_1814